AGORA2 Escherichia coli J53: Transport, periplasmatic (part 5 of 5)
Organism: Escherichia coli J53
1154 reactions.

933. Glucuronate transport in via proton symport SKF 104557 Carbamyl Glucuronide, periplasmatic
   proton [periplasm] + SKF 104557 Carbamyl Glucuronide [periplasm] → proton [cytosol] + SKF 104557 Carbamyl Glucuronide [cytosol]

934. beta-glucuronidase reaction product export SKF 104557  (N-Despropyl Ropinirole), periplasmatic
   SKF 104557 (N-Despropyl Ropinirole) [cytosol] → SKF 104557 (N-Despropyl Ropinirole) [periplasm]

935. SKF 104557  (N-Despropyl Ropinirole) diffusion extracellular to periplasm
   SKF 104557 (N-Despropyl Ropinirole) [extracellular space] ⇌ SKF 104557 (N-Despropyl Ropinirole) [periplasm]

936. SKF 96990 Glucuronide diffusion extracellular to periplasm
   SKF 96990 Glucuronide [extracellular space] ⇌ SKF 96990 Glucuronide [periplasm]

937. Glucuronate transport in via proton symport SKF 96990 Glucuronide, periplasmatic
   proton [periplasm] + SKF 96990 Glucuronide [periplasm] → proton [cytosol] + SKF 96990 Glucuronide [cytosol]

938. beta-glucuronidase reaction product export SKF 96990, periplasmatic
   SKF 96990 [cytosol] → SKF 96990 [periplasm]

939. SKF 96990 diffusion extracellular to periplasm
   SKF 96990 [extracellular space] ⇌ SKF 96990 [periplasm]

940. SKF 89124 Glucuronide diffusion extracellular to periplasm
   SKF 89124 Glucuronide [extracellular space] ⇌ SKF 89124 Glucuronide [periplasm]

941. Glucuronate transport in via proton symport SKF 89124 Glucuronide, periplasmatic
   proton [periplasm] + SKF 89124 Glucuronide [periplasm] → proton [cytosol] + SKF 89124 Glucuronide [cytosol]

942. beta-glucuronidase reaction product export Hydroxy Ropinirole, periplasmatic
   Hydroxy Ropinirole [cytosol] → Hydroxy Ropinirole [periplasm]

943. Hydroxy Ropinirole diffusion extracellular to periplasm
   Hydroxy Ropinirole [extracellular space] ⇌ Hydroxy Ropinirole [periplasm]

944. rosuvastatin-glucuronide diffusion extracellular to periplasm
   rosuvastatin-glucuronide [extracellular space] ⇌ rosuvastatin-glucuronide [periplasm]

945. Glucuronate transport in via proton symport rosuvastatin-glucuronide, periplasmatic
   proton [periplasm] + rosuvastatin-glucuronide [periplasm] → proton [cytosol] + rosuvastatin-glucuronide [cytosol]

946. beta-glucuronidase reaction product export rosuvastatin, periplasmatic
   rosuvastatin [cytosol] → rosuvastatin [periplasm]

947. rosuvastatin diffusion extracellular to periplasm
   rosuvastatin [extracellular space] ⇌ rosuvastatin [periplasm]

948. R-6-Hydroxywarfarin Glucuronate diffusion extracellular to periplasm
   R-6-Hydroxywarfarin Glucuronate [extracellular space] ⇌ R-6-Hydroxywarfarin Glucuronate [periplasm]

949. Glucuronate transport in via proton symport R-6-Hydroxywarfarin Glucuronate, periplasmatic
   R-6-Hydroxywarfarin Glucuronate [periplasm] + proton [periplasm] → R-6-Hydroxywarfarin Glucuronate [cytosol] + proton [cytosol]

950. beta-glucuronidase reaction product export R-6-Hydroxywarfarin, periplasmatic
   R-6-Hydroxywarfarin [cytosol] → R-6-Hydroxywarfarin [periplasm]

951. R-6-Hydroxywarfarin diffusion extracellular to periplasm
   R-6-Hydroxywarfarin [extracellular space] ⇌ R-6-Hydroxywarfarin [periplasm]

952. R-7-Hydroxy Warfarin Glucuronate diffusion extracellular to periplasm
   R-7-Hydroxy Warfarin Glucuronate [extracellular space] ⇌ R-7-Hydroxy Warfarin Glucuronate [periplasm]

953. Glucuronate transport in via proton symport R-7-Hydroxy Warfarin Glucuronate, periplasmatic
   R-7-Hydroxy Warfarin Glucuronate [periplasm] + proton [periplasm] → R-7-Hydroxy Warfarin Glucuronate [cytosol] + proton [cytosol]

954. beta-glucuronidase reaction product export R-7-Hydroxywarfarin, periplasmatic
   R-7-Hydroxywarfarin [cytosol] → R-7-Hydroxywarfarin [periplasm]

955. R-7-Hydroxywarfarin diffusion extracellular to periplasm
   R-7-Hydroxywarfarin [extracellular space] ⇌ R-7-Hydroxywarfarin [periplasm]

956. R-8-Hydroxywarfarin Glucuronate diffusion extracellular to periplasm
   R-8-Hydroxywarfarin Glucuronate [extracellular space] ⇌ R-8-Hydroxywarfarin Glucuronate [periplasm]

957. Glucuronate transport in via proton symport R-8-Hydroxywarfarin Glucuronate, periplasmatic
   R-8-Hydroxywarfarin Glucuronate [periplasm] + proton [periplasm] → R-8-Hydroxywarfarin Glucuronate [cytosol] + proton [cytosol]

958. beta-glucuronidase reaction product export R-8-Hydroxywarfarin, periplasmatic
   R-8-Hydroxywarfarin [cytosol] → R-8-Hydroxywarfarin [periplasm]

959. R-8-Hydroxywarfarin diffusion extracellular to periplasm
   R-8-Hydroxywarfarin [extracellular space] ⇌ R-8-Hydroxywarfarin [periplasm]

960. Salicin diffusion extracellular to periplasm
   Salicin [extracellular space] ⇌ Salicin [periplasm]

961. salicin transport via PEP:Pyr PTS, periplasmatic
   Phosphoenolpyruvate [cytosol] + Salicin [periplasm] → Pyruvate [cytosol] + Salicin 6-phosphate [cytosol]

962. D-glucitol diffusion extracellular to periplasm
   D-glucitol [extracellular space] ⇌ D-glucitol [periplasm]

963. D sorbitol transport via PEPPyr PTS, periplasmatic
   Phosphoenolpyruvate [cytosol] + D-glucitol [periplasm] → Pyruvate [cytosol] + D-Sorbitol 6-phosphate [cytosol]

964. beta-glucuronidase reaction product export Sb-611855 (Intermediate Of M3), periplasmatic
   Sb-611855 (Intermediate Of M3) [cytosol] → Sb-611855 (Intermediate Of M3) [periplasm]

965. Sb-611855 (Intermediate Of M3) diffusion extracellular to periplasm
   Sb-611855 (Intermediate Of M3) [extracellular space] ⇌ Sb-611855 (Intermediate Of M3) [periplasm]

966. beta-glucuronidase reaction product export Sb_Y (Intermediate Of M4), periplasmatic
   Sb_Y (Intermediate Of M4) [cytosol] → Sb_Y (Intermediate Of M4) [periplasm]

967. Sb_Y (Intermediate Of M4) diffusion extracellular to periplasm
   Sb_Y (Intermediate Of M4) [extracellular space] ⇌ Sb_Y (Intermediate Of M4) [periplasm]

968. SCH 488128 diffusion extracellular to periplasm
   SCH 488128 [extracellular space] ⇌ SCH 488128 [periplasm]

969. Glucuronate transport in via proton symport SCH 488128, periplasmatic
   proton [periplasm] + SCH 488128 [periplasm] → proton [cytosol] + SCH 488128 [cytosol]

970. SCH 57871 Glucuronide diffusion extracellular to periplasm
   SCH 57871 Glucuronide [extracellular space] ⇌ SCH 57871 Glucuronide [periplasm]

971. Glucuronate transport in via proton symport SCH 57871 Glucuronide, periplasmatic
   proton [periplasm] + SCH 57871 Glucuronide [periplasm] → proton [cytosol] + SCH 57871 Glucuronide [cytosol]

972. beta-glucuronidase reaction product export SCH 57871, periplasmatic
   SCH 57871 [cytosol] → SCH 57871 [periplasm]

973. SCH 57871 diffusion extracellular to periplasm
   SCH 57871 [extracellular space] ⇌ SCH 57871 [periplasm]

974. selenite diffusion extracellular to periplasm
   selenite [extracellular space] ⇌ selenite [periplasm]

975. selenate diffusion extracellular to periplasm
   selenate [extracellular space] ⇌ selenate [periplasm]

976. D-serine diffusion extracellular to periplasm
   D-serine [extracellular space] ⇌ D-serine [periplasm]

977. d_Serine transport via proton symport, periplasmatic
   proton [periplasm] + D-serine [periplasm] ⇌ proton [cytosol] + D-serine [cytosol]

978. L-serine diffusion extracellular to periplasm
   L-serine [extracellular space] ⇌ L-serine [periplasm]

979. Major Facilitator (Mfs) Tcdb:2.A.18.8.1, periplasmatic
   proton [periplasm] + L-serine [periplasm] → proton [cytosol] + L-serine [cytosol]

980. Major Facilitator (Mfs) Tcdb:2.A.1.44.1, periplasmatic
   L-serine [periplasm] ⇌ L-serine [cytosol]

981. Nw 1689 Acyl Glucuronide diffusion extracellular to periplasm
   Nw 1689 Acyl Glucuronide [extracellular space] ⇌ Nw 1689 Acyl Glucuronide [periplasm]

982. Glucuronate transport in via proton symport Nw 1689 Acyl Glucuronide, periplasmatic
   proton [periplasm] + Nw 1689 Acyl Glucuronide [periplasm] → proton [cytosol] + Nw 1689 Acyl Glucuronide [cytosol]

983. beta-glucuronidase reaction product export Nw 1689 (N-Dealkylated Safinamide), periplasmatic
   Nw 1689 (N-Dealkylated Safinamide) [cytosol] → Nw 1689 (N-Dealkylated Safinamide) [periplasm]

984. Nw 1689 (N-Dealkylated Safinamide) diffusion extracellular to periplasm
   Nw 1689 (N-Dealkylated Safinamide) [extracellular space] ⇌ Nw 1689 (N-Dealkylated Safinamide) [periplasm]

985. Sulfathiazole Glucuronide diffusion extracellular to periplasm
   Sulfathiazole Glucuronide [extracellular space] ⇌ Sulfathiazole Glucuronide [periplasm]

986. Glucuronate transport in via proton symport Sulfathiazole Glucuronide, periplasmatic
   proton [periplasm] + Sulfathiazole Glucuronide [periplasm] → proton [cytosol] + Sulfathiazole Glucuronide [cytosol]

987. beta-glucuronidase reaction product export Sulfathiazole, periplasmatic
   Sulfathiazole [cytosol] → Sulfathiazole [periplasm]

988. Sulfathiazole diffusion extracellular to periplasm
   Sulfathiazole [extracellular space] ⇌ Sulfathiazole [periplasm]

989. Siroheme diffusion extracellular to periplasm
   Siroheme [extracellular space] ⇌ Siroheme [periplasm]

990. Siroheme transport via ABC system, periplasmatic
   ATP [cytosol] + Water [cytosol] + Siroheme [periplasm] → ADP [cytosol] + proton [cytosol] + hydrogenphosphate [cytosol] + Siroheme [cytosol]

991. simvastatin-acyl-glucuronide diffusion extracellular to periplasm
   simvastatin-acyl-glucuronide [extracellular space] ⇌ simvastatin-acyl-glucuronide [periplasm]

992. Glucuronate transport in via proton symport simvastatin-acyl-glucuronide, periplasmatic
   proton [periplasm] + simvastatin-acyl-glucuronide [periplasm] → proton [cytosol] + simvastatin-acyl-glucuronide [cytosol]

993. 2-Sulfamoylacetylphenol Glucuronide diffusion extracellular to periplasm
   2-Sulfamoylacetylphenol Glucuronide [extracellular space] ⇌ 2-Sulfamoylacetylphenol Glucuronide [periplasm]

994. Glucuronate transport in via proton symport 2-Sulfamoylacetylphenol Glucuronide, periplasmatic
   proton [periplasm] + 2-Sulfamoylacetylphenol Glucuronide [periplasm] → proton [cytosol] + 2-Sulfamoylacetylphenol Glucuronide [cytosol]

995. beta-glucuronidase reaction product export 2-Sulfamoylacetylphenol, periplasmatic
   2-Sulfamoylacetylphenol [cytosol] → 2-Sulfamoylacetylphenol [periplasm]

996. 2-Sulfamoylacetylphenol diffusion extracellular to periplasm
   2-Sulfamoylacetylphenol [extracellular space] ⇌ 2-Sulfamoylacetylphenol [periplasm]

997. beta-glucuronidase reaction product export simvastatin dihydroxy acid form, periplasmatic
   simvastatin dihydroxy acid form [cytosol] → simvastatin dihydroxy acid form [periplasm]

998. simvastatin dihydroxy acid form diffusion extracellular to periplasm
   simvastatin dihydroxy acid form [extracellular space] ⇌ simvastatin dihydroxy acid form [periplasm]

999. SN38 glucuronide diffusion extracellular to periplasm
   SN38 glucuronide [extracellular space] ⇌ SN38 glucuronide [periplasm]

1000. Glucuronate transport in via proton symport SN38 glucuronide, periplasmatic
   proton [periplasm] + SN38 glucuronide [periplasm] → proton [cytosol] + SN38 glucuronide [cytosol]

1001. beta-glucuronidase reaction product export SN-38 (active metabolite of irinotecan), periplasmatic
   SN-38 [cytosol] → SN-38 [periplasm]

1002. SN-38 diffusion extracellular to periplasm
   SN-38 [extracellular space] ⇌ SN-38 [periplasm]

1003. sulfate diffusion extracellular to periplasm
   sulfate [extracellular space] ⇌ sulfate [periplasm]

1004. sulfate transport in via proton symport, periplasmatic
   proton [periplasm] + sulfate [periplasm] ⇌ proton [cytosol] + sulfate [cytosol]

1005. sulfate transport via ABC system, periplasmatic, EC 3.6.3.25
   ATP [cytosol] + Water [cytosol] + sulfate [periplasm] → ADP [cytosol] + proton [cytosol] + hydrogenphosphate [cytosol] + sulfate [cytosol]

1006. Spermidine diffusion extracellular to periplasm
   Spermidine [extracellular space] ⇌ Spermidine [periplasm]

1007. spermidine transport via ABC system, periplasmatic, EC 3.6.3.31
   ATP [cytosol] + Water [cytosol] + Spermidine [periplasm] → ADP [cytosol] + proton [cytosol] + hydrogenphosphate [cytosol] + Spermidine [cytosol]

1008. Sulfinpyrazone Glucuronide diffusion extracellular to periplasm
   Sulfinpyrazone Glucuronide [extracellular space] ⇌ Sulfinpyrazone Glucuronide [periplasm]

1009. Glucuronate transport in via proton symport Sulfinpyrazone Glucuronide, periplasmatic
   proton [periplasm] + Sulfinpyrazone Glucuronide [periplasm] → proton [cytosol] + Sulfinpyrazone Glucuronide [cytosol]

1010. Sulfinpyrazone Sulfone Glucuronide diffusion extracellular to periplasm
   Sulfinpyrazone Sulfone Glucuronide [extracellular space] ⇌ Sulfinpyrazone Sulfone Glucuronide [periplasm]

1011. Glucuronate transport in via proton symport Sulfinpyrazone Sulfone Glucuronide, periplasmatic
   proton [periplasm] + Sulfinpyrazone Sulfone Glucuronide [periplasm] → proton [cytosol] + Sulfinpyrazone Sulfone Glucuronide [cytosol]

1012. beta-glucuronidase reaction product export Sulfinpyrazone Sulfone, periplasmatic
   Sulfinpyrazone Sulfone [cytosol] → Sulfinpyrazone Sulfone [periplasm]

1013. Sulfinpyrazone Sulfone diffusion extracellular to periplasm
   Sulfinpyrazone Sulfone [extracellular space] ⇌ Sulfinpyrazone Sulfone [periplasm]

1014. beta-glucuronidase reaction product export Sulfinpyrazone, periplasmatic
   Sulfinpyrazone [cytosol] → Sulfinpyrazone [periplasm]

1015. Sulfinpyrazone diffusion extracellular to periplasm
   Sulfinpyrazone [extracellular space] ⇌ Sulfinpyrazone [periplasm]

1016. Sitagliptin M3 (Ether Glucuronide Conjugate Of A Hydroxylated Derivative) diffusion extracellular to periplasm
   Sitagliptin M3 (Ether Glucuronide Conjugate Of A Hydroxylated Derivative) [extracellular space] ⇌ Sitagliptin M3 (Ether Glucuronide Conjugate Of A Hydroxylated Derivative) [periplasm]

1017. Glucuronate transport in via proton symport Sitagliptin M3 (Ether Glucuronide Conjugate Of A Hydroxylated Derivative), periplasm... <Preview truncated at 128 characters>
   proton [periplasm] + Sitagliptin M3 (Ether Glucuronide Conjugate Of A Hydroxylated Derivative) [periplasm] → proton [cytosol] + Sitagliptin M3 (Ether Glucuronide Conjugate Of A Hydroxylated Derivative) [cytosol]

1018. Sitagliptin M4 (N-Carbomyl Glucuronide Conjugate) diffusion extracellular to periplasm
   Sitagliptin M4 (N-Carbomyl Glucuronide Conjugate) [extracellular space] ⇌ Sitagliptin M4 (N-Carbomyl Glucuronide Conjugate) [periplasm]

1019. Glucuronate transport in via proton symport Sitagliptin M4 (N-Carbomyl Glucuronide Conjugate), periplasmatic
   proton [periplasm] + Sitagliptin M4 (N-Carbomyl Glucuronide Conjugate) [periplasm] → proton [cytosol] + Sitagliptin M4 (N-Carbomyl Glucuronide Conjugate) [cytosol]

1020. beta-glucuronidase reaction product export Sitagliptin, periplasmatic
   Sitagliptin [cytosol] → Sitagliptin [periplasm]

1021. Sitagliptin diffusion extracellular to periplasm
   Sitagliptin [extracellular space] ⇌ Sitagliptin [periplasm]

1022. Stachyose diffusion extracellular to periplasm
   Stachyose [extracellular space] ⇌ Stachyose [periplasm]

1023. stachyose transport via ABC system (import), periplasmatic
   ATP [cytosol] + Water [cytosol] + Stachyose [periplasm] → ADP [cytosol] + proton [cytosol] + hydrogenphosphate [cytosol] + Stachyose [cytosol]

1024. Sucrose diffusion extracellular to periplasm
   Sucrose [extracellular space] ⇌ Sucrose [periplasm]

1025. sucrose transport via PEP:Pyr PTS, periplasmatic
   Phosphoenolpyruvate [cytosol] + Sucrose [periplasm] → Pyruvate [cytosol] + Sucrose 6-phosphate [cytosol]

1026. sulfoacetate diffusion extracellular to periplasm
   sulfoacetate [extracellular space] ⇌ sulfoacetate [periplasm]

1027. sulfoacetate transport via ABC system, periplasmatic
   ATP [cytosol] + Water [cytosol] + sulfoacetate [periplasm] → ADP [cytosol] + proton [cytosol] + hydrogenphosphate [cytosol] + sulfoacetate [cytosol]

1028. S-4-Hydroxywarfarin Glucuronate diffusion extracellular to periplasm
   S-4-Hydroxywarfarin Glucuronate [extracellular space] ⇌ S-4-Hydroxywarfarin Glucuronate [periplasm]

1029. Glucuronate transport in via proton symport S-4-Hydroxywarfarin Glucuronate, periplasmatic
   S-4-Hydroxywarfarin Glucuronate [periplasm] + proton [periplasm] → S-4-Hydroxywarfarin Glucuronate [cytosol] + proton [cytosol]

1030. beta-glucuronidase reaction product export S-4-Hydroxywarfarin, periplasmatic
   S-4-Hydroxywarfarin [cytosol] → S-4-Hydroxywarfarin [periplasm]

1031. S-4-Hydroxywarfarin diffusion extracellular to periplasm
   S-4-Hydroxywarfarin [extracellular space] ⇌ S-4-Hydroxywarfarin [periplasm]

1032. S-6-Hydroxywarfarin Glucuronate diffusion extracellular to periplasm
   S-6-Hydroxywarfarin Glucuronate [extracellular space] ⇌ S-6-Hydroxywarfarin Glucuronate [periplasm]

1033. Glucuronate transport in via proton symport S-6-Hydroxywarfarin Glucuronate, periplasmatic
   S-6-Hydroxywarfarin Glucuronate [periplasm] + proton [periplasm] → S-6-Hydroxywarfarin Glucuronate [cytosol] + proton [cytosol]

1034. beta-glucuronidase reaction product export S-6-Hydroxywarfarin, periplasmatic
   S-6-Hydroxywarfarin [cytosol] → S-6-Hydroxywarfarin [periplasm]

1035. S-6-Hydroxywarfarin diffusion extracellular to periplasm
   S-6-Hydroxywarfarin [extracellular space] ⇌ S-6-Hydroxywarfarin [periplasm]

1036. D-Tagaturonate diffusion extracellular to periplasm
   D-Tagaturonate [extracellular space] ⇌ D-Tagaturonate [periplasm]

1037. D-Tagaturonate transport via ABC system, periplasmatic
   ATP [cytosol] + Water [cytosol] + D-Tagaturonate [periplasm] → ADP [cytosol] + proton [cytosol] + hydrogenphosphate [cytosol] + D-Tagaturonate [cytosol]

1038. N-(2-Methyl-3-Chlorophenyl)-Anthranilic Acid diffusion extracellular to periplasm
   N-(2-Methyl-3-Chlorophenyl)-Anthranilic Acid [extracellular space] ⇌ N-(2-Methyl-3-Chlorophenyl)-Anthranilic Acid [periplasm]

1039. Glucuronate transport in via proton symport N-(2-Methyl-3-Chlorophenyl)-Anthranilic Acid, periplasmatic
   proton [periplasm] + N-(2-Methyl-3-Chlorophenyl)-Anthranilic Acid [periplasm] → proton [cytosol] + N-(2-Methyl-3-Chlorophenyl)-Anthranilic Acid [cytosol]

1040. Taurine diffusion extracellular to periplasm
   Taurine [extracellular space] ⇌ Taurine [periplasm]

1041. taurine transport via ABC system, periplasmatic, EC 3.6.3.36
   ATP [cytosol] + Water [cytosol] + Taurine [periplasm] → ADP [cytosol] + proton [cytosol] + hydrogenphosphate [cytosol] + Taurine [cytosol]

1042. Taurocholate diffusion extracellular to periplasm
   taurocholate [extracellular space] ⇌ taurocholate [periplasm]

1043. taurochenodeoxycholate diffusion extracellular to periplasm
   taurochenodeoxycholate [extracellular space] ⇌ taurochenodeoxycholate [periplasm]

1044. Taurodeoxycholic acid diffusion extracellular to periplasm
   Taurodeoxycholic acid [extracellular space] ⇌ Taurodeoxycholic acid [periplasm]

1045. Troglitazone Glucuronide diffusion extracellular to periplasm
   Troglitazone Glucuronide [extracellular space] ⇌ Troglitazone Glucuronide [periplasm]

1046. Glucuronate transport in via proton symport Troglitazone Glucuronide, periplasmatic
   proton [periplasm] + Troglitazone Glucuronide [periplasm] → proton [cytosol] + Troglitazone Glucuronide [cytosol]

1047. beta-glucuronidase reaction product export Troglitazone, periplasmatic
   Troglitazone [cytosol] → Troglitazone [periplasm]

1048. Troglitazone diffusion extracellular to periplasm
   Troglitazone [extracellular space] ⇌ Troglitazone [periplasm]

1049. Tetrahydrofolate secretion, periplasmatic
   5,6,7,8-Tetrahydrofolate [cytosol] → 5,6,7,8-Tetrahydrofolate [periplasm]

1050. 5,6,7,8-Tetrahydrofolate diffusion extracellular to periplasm
   5,6,7,8-Tetrahydrofolate [extracellular space] ⇌ 5,6,7,8-Tetrahydrofolate [periplasm]

1051. Thiamin diffusion extracellular to periplasm
   Thiamin [extracellular space] ⇌ Thiamin [periplasm]

1052. thiamine transport via ABC system, periplasmatic
   ATP [cytosol] + Water [cytosol] + Thiamin [periplasm] → ADP [cytosol] + proton [cytosol] + hydrogenphosphate [cytosol] + Thiamin [cytosol]

1053. Thiamine export via diffusion, periplasmatic
   Thiamin [cytosol] → Thiamin [periplasm]

1054. L-threonine diffusion extracellular to periplasm
   L-threonine [extracellular space] ⇌ L-threonine [periplasm]

1055. L-threonine reversible transport via proton symport, periplasmatic
   proton [periplasm] + L-threonine [periplasm] ⇌ proton [cytosol] + L-threonine [cytosol]

1056. beta-glucuronidase reaction product export thiomethyl-sulphoxide-conjugate-acetaminophen, periplasmatic
   thiomethyl-sulphoxide-conjugate-acetaminophen [cytosol] → thiomethyl-sulphoxide-conjugate-acetaminophen [periplasm]

1057. thiomethyl-sulphoxide-conjugate-acetaminophen diffusion extracellular to periplasm
   thiomethyl-sulphoxide-conjugate-acetaminophen [extracellular space] ⇌ thiomethyl-sulphoxide-conjugate-acetaminophen [periplasm]

1058. Thymidine diffusion extracellular to periplasm
   Thymidine [extracellular space] ⇌ Thymidine [periplasm]

1059. Thymidine Transport in via Proton Symport Reversible, periplasmatic
   proton [periplasm] + Thymidine [periplasm] ⇌ proton [cytosol] + Thymidine [cytosol]

1060. Thymidine Transport in via Sodium Symport, periplasmatic
   Sodium [periplasm] + Thymidine [periplasm] → Sodium [cytosol] + Thymidine [cytosol]

1061. beta-glucuronidase reaction product export Tolfenamic Acid 1A, periplasmatic
   Tolfenamic Acid 1A [cytosol] → Tolfenamic Acid 1A [periplasm]

1062. Tolfenamic Acid 1A diffusion extracellular to periplasm
   Tolfenamic Acid 1A [extracellular space] ⇌ Tolfenamic Acid 1A [periplasm]

1063. beta-glucuronidase reaction product export Tolfenamic Acid 1B, periplasmatic
   Tolfenamic Acid 1B [cytosol] → Tolfenamic Acid 1B [periplasm]

1064. Tolfenamic Acid 1B diffusion extracellular to periplasm
   Tolfenamic Acid 1B [extracellular space] ⇌ Tolfenamic Acid 1B [periplasm]

1065. beta-glucuronidase reaction product export Tolfenamic Acid 1X, periplasmatic
   Tolfenamic Acid 1X [cytosol] → Tolfenamic Acid 1X [periplasm]

1066. Tolfenamic Acid 1X diffusion extracellular to periplasm
   Tolfenamic Acid 1X [extracellular space] ⇌ Tolfenamic Acid 1X [periplasm]

1067. beta-glucuronidase reaction product export Tolfenamic Acid 2A, periplasmatic
   Tolfenamic Acid 2A [cytosol] → Tolfenamic Acid 2A [periplasm]

1068. Tolfenamic Acid 2A diffusion extracellular to periplasm
   Tolfenamic Acid 2A [extracellular space] ⇌ Tolfenamic Acid 2A [periplasm]

1069. beta-glucuronidase reaction product export Tolfenamic Acid 2, periplasmatic
   Tolfenamic Acid 2 [cytosol] → Tolfenamic Acid 2 [periplasm]

1070. Tolfenamic Acid 2 diffusion extracellular to periplasm
   Tolfenamic Acid 2 [extracellular space] ⇌ Tolfenamic Acid 2 [periplasm]

1071. beta-glucuronidase reaction product export Tolfenamic Acid 3, periplasmatic
   Tolfenamic Acid 3 [cytosol] → Tolfenamic Acid 3 [periplasm]

1072. Tolfenamic Acid 3 diffusion extracellular to periplasm
   Tolfenamic Acid 3 [extracellular space] ⇌ Tolfenamic Acid 3 [periplasm]

1073. beta-glucuronidase reaction product export Tolfenamic Acid 4, periplasmatic
   Tolfenamic Acid 4 [cytosol] → Tolfenamic Acid 4 [periplasm]

1074. Tolfenamic Acid 4 diffusion extracellular to periplasm
   Tolfenamic Acid 4 [extracellular space] ⇌ Tolfenamic Acid 4 [periplasm]

1075. N-(2-Hydroxymethyl-3-Chlorophenyl)-Anthranilic Acid  diffusion extracellular to periplasm
   N-(2-Hydroxymethyl-3-Chlorophenyl)-Anthranilic Acid [extracellular space] ⇌ N-(2-Hydroxymethyl-3-Chlorophenyl)-Anthranilic Acid [periplasm]

1076. Glucuronate transport in via proton symport N-(2-Hydroxymethyl-3-Chlorophenyl)-Anthranilic Acid, periplasmatic
   proton [periplasm] + N-(2-Hydroxymethyl-3-Chlorophenyl)-Anthranilic Acid [periplasm] → proton [cytosol] + N-(2-Hydroxymethyl-3-Chlorophenyl)-Anthranilic Acid [cytosol]

1077. N-(2-Hydroxymethyl-3-Chloro-4-Hydroxyphenyl)-Anthranilic Acid  diffusion extracellular to periplasm
   N-(2-Hydroxymethyl-3-Chloro-4-Hydroxyphenyl)-Anthranilic Acid [extracellular space] ⇌ N-(2-Hydroxymethyl-3-Chloro-4-Hydroxyphenyl)-Anthranilic Acid [periplasm]

1078. Glucuronate transport in via proton symport N-(2-Hydroxymethyl-3-Chloro-4-Hydroxyphenyl)-Anthranilic Acid, periplasmatic
   proton [periplasm] + N-(2-Hydroxymethyl-3-Chloro-4-Hydroxyphenyl)-Anthranilic Acid [periplasm] → proton [cytosol] + N-(2-Hydroxymethyl-3-Chloro-4-Hydroxyphenyl)-Anthranilic Acid [cytosol]

1079. N-(2-Formyl-3-Chlorophenyl) Anthranilic Acid  diffusion extracellular to periplasm
   N-(2-Formyl-3-Chlorophenyl) Anthranilic Acid [extracellular space] ⇌ N-(2-Formyl-3-Chlorophenyl) Anthranilic Acid [periplasm]

1080. Glucuronate transport in via proton symport N-(2-Formyl-3-Chlorophenyl) Anthranilic Acid, periplasmatic
   proton [periplasm] + N-(2-Formyl-3-Chlorophenyl) Anthranilic Acid [periplasm] → proton [cytosol] + N-(2-Formyl-3-Chlorophenyl) Anthranilic Acid [cytosol]

1081. Tolfenamic Acid M4A diffusion extracellular to periplasm
   Tolfenamic Acid M4A [extracellular space] ⇌ Tolfenamic Acid M4A [periplasm]

1082. Glucuronate transport in via proton symport Tolfenamic Acid M4A, periplasmatic
   proton [periplasm] + Tolfenamic Acid M4A [periplasm] → proton [cytosol] + Tolfenamic Acid M4A [cytosol]

1083. N-(2-Methyl-3- Chloro-4-Hydroxyphenyl)-Anthranilic Acid  diffusion extracellular to periplasm
   N-(2-Methyl-3- Chloro-4-Hydroxyphenyl)-Anthranilic Acid [extracellular space] ⇌ N-(2-Methyl-3- Chloro-4-Hydroxyphenyl)-Anthranilic Acid [periplasm]

1084. Glucuronate transport in via proton symport N-(2-Methyl-3- Chloro-4-Hydroxyphenyl)-Anthranilic Acid, periplasmatic
   proton [periplasm] + N-(2-Methyl-3- Chloro-4-Hydroxyphenyl)-Anthranilic Acid [periplasm] → proton [cytosol] + N-(2-Methyl-3- Chloro-4-Hydroxyphenyl)-Anthranilic Acid [cytosol]

1085. Tolfenamic Acid M5A diffusion extracellular to periplasm
   Tolfenamic Acid M5A [extracellular space] ⇌ Tolfenamic Acid M5A [periplasm]

1086. Glucuronate transport in via proton symport Tolfenamic Acid M5A, periplasmatic
   proton [periplasm] + Tolfenamic Acid M5A [periplasm] → proton [cytosol] + Tolfenamic Acid M5A [cytosol]

1087. Tolfenamic Acid M5B diffusion extracellular to periplasm
   Tolfenamic Acid M5B [extracellular space] ⇌ Tolfenamic Acid M5B [periplasm]

1088. Glucuronate transport in via proton symport Tolfenamic Acid M5B, periplasmatic
   proton [periplasm] + Tolfenamic Acid M5B [periplasm] → proton [cytosol] + Tolfenamic Acid M5B [cytosol]

1089. N-(2-Methyl-3-Chloro-5-Hydroxyphenyl)-Anthranilic Acid  diffusion extracellular to periplasm
   N-(2-Methyl-3-Chloro-5-Hydroxyphenyl)-Anthranilic Acid [extracellular space] ⇌ N-(2-Methyl-3-Chloro-5-Hydroxyphenyl)-Anthranilic Acid [periplasm]

1090. Glucuronate transport in via proton symport N-(2-Methyl-3-Chloro-5-Hydroxyphenyl)-Anthranilic Acid, periplasmatic
   proton [periplasm] + N-(2-Methyl-3-Chloro-5-Hydroxyphenyl)-Anthranilic Acid [periplasm] → proton [cytosol] + N-(2-Methyl-3-Chloro-5-Hydroxyphenyl)-Anthranilic Acid [cytosol]

1091. beta-glucuronidase reaction product export N-(2-Methyl-3-Chloro-5-Hydroxyphenyl)-Anthranilic Acid, periplasmatic
   N-(2-Methyl-3-Chloro-5-Hydroxyphenyl)-Anthranilic Acid [cytosol] → N-(2-Methyl-3-Chloro-5-Hydroxyphenyl)-Anthranilic Acid [periplasm]

1092. N-(2-Carboxy-3-Chlorophenyl)-Anthranilic Acid  diffusion extracellular to periplasm
   N-(2-Carboxy-3-Chlorophenyl)-Anthranilic Acid [extracellular space] ⇌ N-(2-Carboxy-3-Chlorophenyl)-Anthranilic Acid [periplasm]

1093. Glucuronate transport in via proton symport N-(2-Carboxy-3-Chlorophenyl)-Anthranilic Acid, periplasmatic
   proton [periplasm] + N-(2-Carboxy-3-Chlorophenyl)-Anthranilic Acid [periplasm] → proton [cytosol] + N-(2-Carboxy-3-Chlorophenyl)-Anthranilic Acid [cytosol]

1094. N-(2-Methyl-3-Chloro-4-Metoxyphenyl)-Anthranilic Acid  diffusion extracellular to periplasm
   N-(2-Methyl-3-Chloro-4-Metoxyphenyl)-Anthranilic Acid [extracellular space] ⇌ N-(2-Methyl-3-Chloro-4-Metoxyphenyl)-Anthranilic Acid [periplasm]

1095. Glucuronate transport in via proton symport N-(2-Methyl-3-Chloro-4-Metoxyphenyl)-Anthranilic Acid, periplasmatic
   proton [periplasm] + N-(2-Methyl-3-Chloro-4-Metoxyphenyl)-Anthranilic Acid [periplasm] → proton [cytosol] + N-(2-Methyl-3-Chloro-4-Metoxyphenyl)-Anthranilic Acid [cytosol]

1096. beta-glucuronidase reaction product export Tolfenamic Acid, periplasmatic
   Tolfenamic Acid [cytosol] → Tolfenamic Acid [periplasm]

1097. Tolfenamic Acid diffusion extracellular to periplasm
   Tolfenamic Acid [extracellular space] ⇌ Tolfenamic Acid [periplasm]

1098. Telmisartan Glucuronide diffusion extracellular to periplasm
   Telmisartan Glucuronide [extracellular space] ⇌ Telmisartan Glucuronide [periplasm]

1099. Glucuronate transport in via proton symport Telmisartan Glucuronide, periplasmatic
   proton [periplasm] + Telmisartan Glucuronide [periplasm] → proton [cytosol] + Telmisartan Glucuronide [cytosol]

1100. beta-glucuronidase reaction product export Telmisartan, periplasmatic
   Telmisartan [cytosol] → Telmisartan [periplasm]

1101. Telmisartan diffusion extracellular to periplasm
   Telmisartan [extracellular space] ⇌ Telmisartan [periplasm]

1102. beta-glucuronidase reaction product export thiomethyl-conjugate-acetaminophen, periplasmatic
   thiomethyl-conjugate-acetaminophen [cytosol] → thiomethyl-conjugate-acetaminophen [periplasm]

1103. thiomethyl-conjugate-acetaminophen diffusion extracellular to periplasm
   thiomethyl-conjugate-acetaminophen [extracellular space] ⇌ thiomethyl-conjugate-acetaminophen [periplasm]

1104. Trimethylamine N-oxide diffusion extracellular to periplasm
   Trimethylamine N-oxide [extracellular space] ⇌ Trimethylamine N-oxide [periplasm]

1105. trimethylamine diffusion extracellular to periplasm
   trimethylamine [extracellular space] ⇌ trimethylamine [periplasm]

1106. Tolcapone N-Acetyl Amino Glucuronide diffusion extracellular to periplasm
   Tolcapone N-Acetyl Amino Glucuronide [extracellular space] ⇌ Tolcapone N-Acetyl Amino Glucuronide [periplasm]

1107. Glucuronate transport in via proton symport Tolcapone N-Acetyl Amino Glucuronide, periplasmatic
   proton [periplasm] + Tolcapone N-Acetyl Amino Glucuronide [periplasm] → proton [cytosol] + Tolcapone N-Acetyl Amino Glucuronide [cytosol]

1108. beta-glucuronidase reaction product export Tolcapone N-Acetyl Amino Metabolite, periplasmatic
   Tolcapone N-Acetyl Amino Metabolite [cytosol] → Tolcapone N-Acetyl Amino Metabolite [periplasm]

1109. Tolcapone N-Acetyl Amino Metabolite diffusion extracellular to periplasm
   Tolcapone N-Acetyl Amino Metabolite [extracellular space] ⇌ Tolcapone N-Acetyl Amino Metabolite [periplasm]

1110. Tolcapone Amine Glucuronide diffusion extracellular to periplasm
   Tolcapone Amine Glucuronide [extracellular space] ⇌ Tolcapone Amine Glucuronide [periplasm]

1111. Glucuronate transport in via proton symport Tolcapone Amine Glucuronide, periplasmatic
   proton [periplasm] + Tolcapone Amine Glucuronide [periplasm] → proton [cytosol] + Tolcapone Amine Glucuronide [cytosol]

1112. beta-glucuronidase reaction product export Tolcapone Amine Derivative, periplasmatic
   Tolcapone Amine Derivative [cytosol] → Tolcapone Amine Derivative [periplasm]

1113. Tolcapone Amine Derivative diffusion extracellular to periplasm
   Tolcapone Amine Derivative [extracellular space] ⇌ Tolcapone Amine Derivative [periplasm]

1114. Tolcapone 3-Beta-D-Glucuronide diffusion extracellular to periplasm
   Tolcapone 3-Beta-D-Glucuronide [extracellular space] ⇌ Tolcapone 3-Beta-D-Glucuronide [periplasm]

1115. Glucuronate transport in via proton symport Tolcapone 3-Beta-D-Glucuronide, periplasmatic
   proton [periplasm] + Tolcapone 3-Beta-D-Glucuronide [periplasm] → proton [cytosol] + Tolcapone 3-Beta-D-Glucuronide [cytosol]

1116. beta-glucuronidase reaction product export Tolcapone?Ñ?è, periplasmatic
   Tolcapone [cytosol] → Tolcapone [periplasm]

1117. Tolcapone?Ñ?è diffusion extracellular to periplasm
   Tolcapone [extracellular space] ⇌ Tolcapone [periplasm]

1118. beta-glucuronidase reaction product export Tempol Hydroxylamine, periplasmatic
   Tempol Hydroxylamine [cytosol] → Tempol Hydroxylamine [periplasm]

1119. Tempol Hydroxylamine diffusion extracellular to periplasm
   Tempol Hydroxylamine [extracellular space] ⇌ Tempol Hydroxylamine [periplasm]

1120. Tempol 1-O-Glucuronide And 4-O-Glucoside diffusion extracellular to periplasm
   Tempol 1-O-Glucuronide And 4-O-Glucoside [extracellular space] ⇌ Tempol 1-O-Glucuronide And 4-O-Glucoside [periplasm]

1121. Glucuronate transport in via proton symport Tempol 1-O-Glucuronide And 4-O-Glucoside, periplasmatic
   proton [periplasm] + Tempol 1-O-Glucuronide And 4-O-Glucoside [periplasm] → proton [cytosol] + Tempol 1-O-Glucuronide And 4-O-Glucoside [cytosol]

1122. Tempol 4-O-Glucuronide diffusion extracellular to periplasm
   Tempol 4-O-Glucuronide [extracellular space] ⇌ Tempol 4-O-Glucuronide [periplasm]

1123. Glucuronate transport in via proton symport Tempol 4-O-Glucuronide, periplasmatic
   proton [periplasm] + Tempol 4-O-Glucuronide [periplasm] → proton [cytosol] + Tempol 4-O-Glucuronide [cytosol]

1124. beta-glucuronidase reaction product export Tempol 4-O-Glucoside, periplasmatic
   Tempol 4-O-Glucoside [cytosol] → Tempol 4-O-Glucoside [periplasm]

1125. Tempol 4-O-Glucoside diffusion extracellular to periplasm
   Tempol 4-O-Glucoside [extracellular space] ⇌ Tempol 4-O-Glucoside [periplasm]

1126. Trehalose diffusion extracellular to periplasm
   Trehalose [extracellular space] ⇌ Trehalose [periplasm]

1127. trehalose transport via PEP:Pyr PTS, periplasmatic, EC 2.7.1.69
   Phosphoenolpyruvate [cytosol] + Trehalose [periplasm] → Pyruvate [cytosol] + alpha,alpha-Trehalose 6-phosphate [cytosol]

1128. L-tryptophan diffusion extracellular to periplasm
   L-tryptophan [extracellular space] ⇌ L-tryptophan [periplasm]

1129. L-tryptophan reversible transport via proton symport, periplasmatic
   proton [periplasm] + L-tryptophan [periplasm] ⇌ proton [cytosol] + L-tryptophan [cytosol]

1130. thiomethyl-sulphoxide-acetaminophen-glucuronide diffusion extracellular to periplasm
   thiomethyl-sulphoxide-acetaminophen-glucuronide [extracellular space] ⇌ thiomethyl-sulphoxide-acetaminophen-glucuronide [periplasm]

1131. Glucuronate transport in via proton symport thiomethyl-sulphoxide-acetaminophen-glucuronide, periplasmatic
   proton [periplasm] + thiomethyl-sulphoxide-acetaminophen-glucuronide [periplasm] → proton [cytosol] + thiomethyl-sulphoxide-acetaminophen-glucuronide [cytosol]

1132. thiosulfate(2-) diffusion extracellular to periplasm
   thiosulfate(2-) [extracellular space] ⇌ thiosulfate(2-) [periplasm]

1133. thiosulfate transport via ABC system, periplasmatic, EC 3.6.3.25
   ATP [cytosol] + Water [cytosol] + thiosulfate(2-) [periplasm] → ADP [cytosol] + proton [cytosol] + hydrogenphosphate [cytosol] + thiosulfate(2-) [cytosol]

1134. tetradecanoate (n-C14:0) diffusion extracellular to periplasm
   tetradecanoate (n-C14:0) [extracellular space] ⇌ tetradecanoate (n-C14:0) [periplasm]

1135. Tetradecanoate transport via proton symport, periplasmatic
   proton [periplasm] + tetradecanoate (n-C14:0) [periplasm] → proton [cytosol] + tetradecanoate (n-C14:0) [cytosol]

1136. L-tyrosine diffusion extracellular to periplasm
   L-tyrosine [extracellular space] ⇌ L-tyrosine [periplasm]

1137. L-tyrosine reversible transport via proton symport, periplasmatic
   proton [periplasm] + L-tyrosine [periplasm] ⇌ proton [cytosol] + L-tyrosine [cytosol]

1138. uracil diffusion extracellular to periplasm
   uracil [extracellular space] ⇌ uracil [periplasm]

1139. uracil transport in via proton symport, periplasmatic
   proton [periplasm] + uracil [periplasm] → proton [cytosol] + uracil [cytosol]

1140. Uridine diffusion extracellular to periplasm
   Uridine [extracellular space] ⇌ Uridine [periplasm]

1141. Uridine Transport in via Proton Symport Reversible, periplasmatic
   proton [periplasm] + Uridine [periplasm] ⇌ proton [cytosol] + Uridine [cytosol]

1142. Uridine Transport in via Sodium Symport, periplasmatic
   Sodium [periplasm] + Uridine [periplasm] → Sodium [cytosol] + Uridine [cytosol]

1143. L-valine diffusion extracellular to periplasm
   L-valine [extracellular space] ⇌ L-valine [periplasm]

1144. L-valine transport via ABC system, periplasmatic
   ATP [cytosol] + Water [cytosol] + L-valine [periplasm] → ADP [cytosol] + proton [cytosol] + hydrogenphosphate [cytosol] + L-valine [cytosol]

1145. L-valine reversible transport via proton symport, periplasmatic
   proton [periplasm] + L-valine [periplasm] ⇌ proton [cytosol] + L-valine [cytosol]

1146. Xanthine diffusion extracellular to periplasm
   Xanthine [extracellular space] ⇌ Xanthine [periplasm]

1147. xanthine transport in via proton symport, periplasmatic
   proton [periplasm] + Xanthine [periplasm] → proton [cytosol] + Xanthine [cytosol]

1148. xanthosine diffusion extracellular to periplasm
   xanthosine [extracellular space] ⇌ xanthosine [periplasm]

1149. Xanthosine transport via proton symport (periplasm), periplasmatic
   proton [periplasm] + xanthosine [periplasm] ⇌ proton [cytosol] + xanthosine [cytosol]

1150. aldehydo-D-xylose diffusion extracellular to periplasm
   aldehydo-D-xylose [extracellular space] ⇌ aldehydo-D-xylose [periplasm]

1151. D-xylose transport via ABC system, periplasmatic
   ATP [cytosol] + Water [cytosol] + aldehydo-D-xylose [periplasm] → ADP [cytosol] + proton [cytosol] + hydrogenphosphate [cytosol] + aldehydo-D-xylose [cytosol]

1152. D-Xylose Reversible Transport, periplasmatic
   aldehydo-D-xylose [periplasm] ⇌ aldehydo-D-xylose [cytosol]

1153. Zinc diffusion extracellular to periplasm
   Zinc [extracellular space] ⇌ Zinc [periplasm]

1154. zinc transport via ABC system, periplasmatic, EC 3.6.3.5
   ATP [cytosol] + Water [cytosol] + Zinc [periplasm] → ADP [cytosol] + proton [cytosol] + hydrogenphosphate [cytosol] + Zinc [cytosol]